A KEGG organism pathway
Organism: Thauera humireducens SgZ-1 (Prokaryotes > Bacteria > Betaproteobacteria > Thauera)
Derived from the reference map by orthology, which does not show that the pathway is active here.

Reaction sequence 1:
1) Nitrate <=> Nitrite. Nitrite + Acceptor + H2O <=> Nitrate + Reduced acceptor (R00798, EC 1.7.99.-). Catalysed by nitrate reductase (cytochrome): AC731_014985; nitrate reductase (cytochrome), electron transfer subunit: AC731_015000.
* Alternative to step 1: Nitrate => Nitrite. 2 Ferrocytochrome + Nitrate <=> 2 Ferricytochrome + Nitrite + H2O (R03071, EC 1.9.6.1). Catalysed by nitrate reductase (cytochrome): AC731_014985.
2) Nitrite => Nitric oxide. Nitric oxide + H2O + Ferricytochrome c <=> Nitrite + Ferrocytochrome c + H+ (R00783, EC 1.7.2.1). Catalysed by nitrite reductase (NO-forming) / hydroxylamine reductase: AC731_002330, AC731_006355. Alternatively: Nitric oxide + H2O + Oxidized azurin <=> Nitrite + Reduced azurin + H+ (R00785, EC 1.7.2.1). Catalysed by nitrite reductase (NO-forming) / hydroxylamine reductase: AC731_002330, AC731_006355.
3) Nitric oxide => Nitrous oxide. 2 Nitric oxide + 2 Ferrocytochrome c + 2 H+ <=> Nitrous oxide + 2 Ferricytochrome c + H2O (R00294, EC 1.7.2.5). Catalysed by nitric oxide reductase subunit C: AC731_006230; nitric oxide reductase subunit B: AC731_006235.
4) Nitrous oxide => Nitrogen. Nitrogen + 2 Ferricytochrome c + H2O <=> Nitrous oxide + 2 Ferrocytochrome c + 2 H+ (R02804, EC 1.7.2.4). Catalysed by nitrous-oxide reductase: AC731_012395.

Further reactions:
* Ammonia => L-Glutamine. ATP + L-Glutamate + Ammonia <=> ADP + Orthophosphate + L-Glutamine (R00253, EC 6.3.1.2). Catalysed by glutamine synthetase: glnA (AC731_012485).
* L-Glutamate <=> Ammonia. L-Glutamate + NAD+ + H2O <=> 2-Oxoglutarate + Ammonia + NADH + H+ (R00243, EC 1.4.1.3). Catalysed by glutamate dehydrogenase (NAD(P)+): AC731_017035.
* L-Glutamate <=> Ammonia. L-Glutamate + NADP+ + H2O <=> 2-Oxoglutarate + Ammonia + NADPH + H+ (R00248, EC 1.4.1.13, 1.4.1.3, 1.4.1.4). Catalysed by glutamate dehydrogenase (NAD(P)+): AC731_017035; glutamate dehydrogenase (NADP+): AC731_013715; glutamate synthase (NADPH) large chain: AC731_017585; glutamate synthase (NADPH) small chain: gltD (AC731_017590).
* L-Glutamine => L-Glutamate. 2 L-Glutamate + NADP+ <=> L-Glutamine + 2-Oxoglutarate + NADPH + H+ (R00114, EC 1.4.1.13). Catalysed by glutamate synthase (NADPH) large chain: AC731_017585; glutamate synthase (NADPH) small chain: gltD.
* CO2 => HCO3-. HCO3- + H+ <=> CO2 + H2O (R10092, EC 4.2.1.1). Catalysed by carbonic anhydrase: AC731_014835, AC731_016760; carbonic anhydrase: AC731_010930; carbonic anhydrase: AC731_007485.
* Hydroxylamine => Ammonia. Ammonia + NAD+ + H2O <=> Hydroxylamine + NADH + H+ (R00143, EC 1.7.99.1). Catalysed by nitrite reductase (NO-forming) / hydroxylamine reductase: AC731_002330, AC731_006355.
* 2-Nitropropane => Nitrite. Ethylnitronate + Oxygen + Reduced FMN <=> Acetaldehyde + Nitrite + FMN + H2O (R00025, EC 1.13.12.16). Catalysed by nitronate monooxygenase: AC731_008295, AC731_010815, AC731_013700.
* Formamide => Ammonia + Formate. Formamide + H2O <=> Formate + Ammonia (R00524, EC 3.5.1.49). Catalysed by formamidase: AC731_016320.

The pathway described above: Nitrogen metabolism - Thauera humireducens SgZ-1
KEGG pathway thu00910
Class: Metabolism > Energy metabolism

Modules complete in this genome:
* Denitrification, nitrate => nitrogen (M00529)
